One subsystem of Path2Models BMID000000141438, a genome-scale metabolic model of Rickettsia heilongjiangensis (strain ATCC VR-1524 / 054): 7 reactions and 2 genes.
The model assigns no subsystems; reactions are grouped by the KEGG pathway of their KEGG reaction, so a group may be only a fragment of its pathway. Arrows are two-way because the pipeline did not curate directions.

1. L-tyrosine:2-oxoglutarate aminotransferase, EC 2.6.1.1, 2.6.1.5, 2.6.1.57, 2.6.1.9
   2-oxoglutarate + L-tyrosine zwitterion <-> 3-(4-hydroxyphenyl)pyruvate + L-glutamate  (intracellular)
   Genes: Rh054_00715
   KEGG R00734

2. L-Tyrosine:oxygen oxidoreductase (deaminating), EC 1.4.3.2
   H(+) + H2O + dioxygen + L-tyrosine zwitterion <-> H(+) + NH4(+) + 3-(4-hydroxyphenyl)pyruvate + hydrogen peroxide  (intracellular)
   Genes: Rh054_00715
   KEGG R00729

3. L-tyrosine:pyruvate aminotransferase, EC 2.6.1.58
   pyruvate + L-tyrosine zwitterion <-> 3-(4-hydroxyphenyl)pyruvate + L-alanine zwitterion  (intracellular)
   Genes: Rh054_00715
   KEGG R09254

4. L-phenylalanine:pyruvate aminotransferase, EC 2.6.1.58
   pyruvate + L-phenylalanine <-> keto-phenylpyruvate + L-alanine zwitterion  (intracellular)
   Genes: Rh054_00715
   KEGG R00692

5. L-Phenylalanine:2-oxoglutarate aminotransferase, EC 2.6.1.1, 2.6.1.24, 2.6.1.42, 2.6.1.5, 2.6.1.57, 2.6.1.58, 2.6.1.60, 2.6.1.7, 2.6.1.9
   2-oxoglutarate + L-phenylalanine <-> keto-phenylpyruvate + L-glutamate  (intracellular)
   Genes: Rh054_00715 or MetaCyc_GI4V_130_MONOMER
   KEGG R00694

6. L-phenylalanine:NAD+ oxidoreductase (deaminating), EC 1.4.1.20, 1.4.1.9
   H2O + NAD(+) + L-phenylalanine <-> H(+) + NADH(2-) + NH4(+) + keto-phenylpyruvate  (intracellular)
   Genes: Rh054_00715
   KEGG R00688

7. L-Phenylalanine:oxygen oxidoreductase (deaminating), EC 1.4.3.2
   H2O + dioxygen + L-phenylalanine <-> NH4(+) + keto-phenylpyruvate + hydrogen peroxide  (intracellular)
   Genes: Rh054_00715
   KEGG R00689

Genes: Rh054_00715, MetaCyc_GI4V_130_MONOMER

Subsystem: Phenylalanine, tyrosine and tryptophan biosynthesis